Path2Models BMID000000141842: Pentose phosphate pathway
Organism: Alkaliphilus metalliredigens (strain QYMF)
25 reactions and 43 genes.
The model assigns no subsystems; reactions are grouped by the KEGG pathway of their KEGG reaction, so a group may be only a fragment of its pathway. Arrows are two-way because the pipeline did not curate directions.

1. D-fructose-1,6-bisphosphate D-glyceraldehyde-3-phosphate-lyase (glycerone-phosphate-forming) (MNXR2184_i), EC 4.1.2.13
   D-fructofuranose 1,6-bisphosphate(4-) <-> D-glyceraldehyde 3-phosphate + glycerone phosphate  (intracellular)
   Genes: Amet_3675 or MetaCyc_GI5P_3729_MONOMER

2. 2-dehydro-3-deoxy-D-gluconate-6-phosphate D-glyceraldehyde-3-phosphate-lyase (MNXR1488_i), EC 4.1.2.-, 4.1.2.14
   pyruvate + D-glyceraldehyde 3-phosphate <-> 2-dehydro-3-deoxy-6-phosphonato-D-gluconate(3-)  (intracellular)
   Genes: Amet_1261 or MetaCyc_GI5P_1286_MONOMER

3. ATP:2-dehydro-3-deoxy-D-gluconate 6-phosphotransferase (MNXR1485_i), EC 2.7.1.45
   H(+) + 2-dehydro-3-deoxy-6-phosphonato-D-gluconate(3-) + ADP <-> ATP + 2-dehydro-3-deoxy-D-gluconate  (intracellular)
   Genes: Amet_0892 or Amet_1262 or MetaCyc_GI5P_909_MONOMER

4. 6-Phospho-D-gluconate hydro-lyase(2-dehydro-3-deoxy-6-phospho-D-gluconate-forming) (MNXR1874_i), EC 4.2.1.12
   H2O + 2-dehydro-3-deoxy-6-phosphonato-D-gluconate(3-) <-> 6-phosphonatooxy-D-gluconate  (intracellular)
   Genes: MetaCyc_GI5P_3587_MONOMER

5. 6-phospho-D-gluconate:NADP+ 2-oxidoreductase (decarboxylating) (MNXR2793_i), EC 1.1.1.-, 1.1.1.44
   CO(2) + D-ribulose 5-phosphate(2-) + NADPH <-> 6-phosphonatooxy-D-gluconate + NADP(+)  (intracellular)
   Genes: Amet_3469 or MetaCyc_GI5P_3522_MONOMER

6. 6-Phospho-D-glucono-1,5-lactone lactonohydrolase (MNXR4190_i), EC 3.1.1.31
   H2O + 6-O-phosphono-D-glucono-1,5-lactone <-> H(+) + 6-phosphonatooxy-D-gluconate  (intracellular)
   Genes: Amet_3470 or MetaCyc_GI5P_3523_MONOMER

7. D-glucose-6-phosphate:NADP+ 1-oxidoreductase (MNXR2456_i), EC 1.1.1.49
   H(+) + 6-O-phosphono-D-glucono-1,5-lactone + NADPH <-> NADP(+) + beta-D-glucose 6-phosphate(2-)  (intracellular)
   Genes: Amet_3468 or MetaCyc_GI5P_3521_MONOMER

8. alpha-D-Glucose 6-phosphate ketol-isomerase (MNXR6501_i), EC 5.1.3.15, 5.3.1.9
   alpha-D-glucose 6-phosphate(2-) <-> beta-D-glucose 6-phosphate(2-)  (intracellular)
   Genes: Amet_1375

9. D-glyceraldehyde 3-phosphate:NADP+ oxidoreductase (MNXR6972_i), EC 1.2.1.9
   H2O + NADP(+) + D-glyceraldehyde 3-phosphate <-> 2 H(+) + 3-phospho-D-glycerate + NADPH  (intracellular)
   Genes: Amet_0699 or Amet_3157 or Amet_4643

10. 2-deoxy-D-ribose-5-phosphate acetaldehyde-lyase (D-glyceraldehyde-3-phosphate-forming) (MNXR1794_i), EC 4.1.2.4
   D-glyceraldehyde 3-phosphate + acetaldehyde <-> 2-deoxy-D-ribofuranose 5-phosphate(2-)  (intracellular)
   Genes: Amet_2897 or MetaCyc_GI5P_2944_MONOMER

11. 2-deoxy-D-ribose 1-phosphate 1,5-phosphomutase (MNXR4396_i), EC 5.4.2.7
   2-deoxy-alpha-D-ribose 1-phosphate(2-) <-> 2-deoxy-D-ribofuranose 5-phosphate(2-)  (intracellular)
   Genes: Amet_2524 or MetaCyc_GI5P_2569_MONOMER

12. Sedoheptulose-7-phosphate:D-glyceraldehyde-3-phosphate glycolaldehyde transferase (MNXR56324_i), EC 2.2.1.1
   sedoheptulose 7-phosphate(2-) + D-glyceraldehyde 3-phosphate <-> D-xylulose 5-phosphate(2-) + D-ribose 5-phosphate  (intracellular)
   Genes: Amet_4648 or MetaCyc_GI5P_4785_MONOMER

13. ATP:D-ribose-5-phosphate diphosphotransferase (MNXR55861_i), EC 2.7.6.1
   H(+) + AMP + 5-phosphoribosyl diphosphate <-> ATP + D-ribose 5-phosphate  (intracellular)
   Genes: Amet_0157 or MetaCyc_GI5P_174_MONOMER

14. D-Ribose 1,5-phosphomutase (MNXR55844_i), EC 5.4.2.2, 5.4.2.7
   alpha-D-ribose 1-phosphate(2-) <-> D-ribose 5-phosphate  (intracellular)
   Genes: Amet_2524 or Amet_0707 or MetaCyc_GI5P_2569_MONOMER

15. D-ribose-5-phosphate aldose-ketose-isomerase (MNXR55894_i), EC 5.3.1.20, 5.3.1.6
   D-ribulose 5-phosphate(2-) <-> D-ribose 5-phosphate  (intracellular)
   Genes: Amet_0338 or MetaCyc_GI5P_355_MONOMER

16. D-Ribulose-5-phosphate 3-epimerase (MNXR4653_i), EC 5.1.3.1
   D-xylulose 5-phosphate(2-) <-> D-ribulose 5-phosphate(2-)  (intracellular)
   Genes: Amet_2777 or MetaCyc_GI5P_2822_MONOMER

17. D-Fructose 6-phosphate:D-glyceraldehyde-3-phosphate glycolaldehyde transferase (MNXR35646_i), EC 2.2.1.1
   D-xylulose 5-phosphate(2-) + D-erythrose 4-phosphate(2-) <-> D-glyceraldehyde 3-phosphate + beta-D-fructofuranose 6-phosphate(2-)  (intracellular)
   Genes: Amet_4648 or MetaCyc_GI5P_4785_MONOMER

18. sedoheptulose-7-phosphate:D-glyceraldehyde-3-phosphate glyceronetransferase (MNXR35645_i), EC 2.2.1.2
   D-erythrose 4-phosphate(2-) + beta-D-fructofuranose 6-phosphate(2-) <-> sedoheptulose 7-phosphate(2-) + D-glyceraldehyde 3-phosphate  (intracellular)
   Genes: Amet_0319 or MetaCyc_GI5P_336_MONOMER

19. D-Xylulose 5-phosphate D-glyceraldehyde-3-phosphate-lyase (adding phosphate; acetyl-phosphate-forming) (MNXR5894_i), EC 4.1.2.22, 4.1.2.9
   H2O + acetyl phosphate(2-) + D-glyceraldehyde 3-phosphate <-> D-xylulose 5-phosphate(2-) + phosphate  (intracellular)

20. ATP:D-fructose-6-phosphate 1-phosphotransferase (MNXR39694_i), EC 2.7.1.11
   H(+) + D-fructofuranose 1,6-bisphosphate(4-) + ADP <-> ATP + beta-D-fructofuranose 6-phosphate(2-)  (intracellular)
   Genes: Amet_4069 or Amet_0321 or Amet_0322 or Amet_0977 or MetaCyc_GI5P_4123_MONOMER

21. D-Fructose-1,6-bisphosphate 1-phosphohydrolase (MNXR39683_i), EC 3.1.3.11
   H2O + D-fructofuranose 1,6-bisphosphate(4-) <-> beta-D-fructofuranose 6-phosphate(2-) + phosphate  (intracellular)
   Genes: Amet_0321 or Amet_0322 or Amet_0977 or Amet_4069 or MetaCyc_GI5P_1002_MONOMER or MetaCyc_GI5P_338_MONOMER or MetaCyc_GI5P_339_MONOMER

22. alpha-D-Glucose 6-phosphate ketol-isomerase (MNXR35757_i), EC 5.3.1.9
   beta-D-fructofuranose 6-phosphate(2-) <-> alpha-D-glucose 6-phosphate(2-)  (intracellular)
   Genes: Amet_1375 or MetaCyc_GI5P_1400_MONOMER

23. ADP:D-fructose-6-phosphate 1-phosphotransferase (MNXR39702_i), EC 2.7.1.146
   H(+) + AMP + D-fructofuranose 1,6-bisphosphate(4-) <-> ADP + beta-D-fructofuranose 6-phosphate(2-)  (intracellular)
   Genes: Amet_0321 or Amet_0322 or Amet_0977 or Amet_4069

24. ATP:(R)-glycerate 2-phosphotransferase (MNXR2757_i), EC 2.7.1.165, 2.7.1.31
   H(+) + 2-phospho-D-glycerate + ADP <-> D-glycerate + ATP  (intracellular)
   Genes: MetaCyc_GI5P_695_MONOMER

25. glyceraldehyde ferredoxin oxidoreductase (MNXR18225_i), EC 1.2.7.5
   H(+) + reduced ferredoxin + D-glycerate <-> oxidized ferredoxin + H2O + D-glyceraldehyde  (intracellular)
   Genes: Amet_0699 or Amet_3157 or Amet_4643

Genes: Amet_3675, MetaCyc_GI5P_3729_MONOMER, Amet_4069, Amet_0321, Amet_0322, Amet_0977, MetaCyc_GI5P_4123_MONOMER, MetaCyc_GI5P_1002_MONOMER, MetaCyc_GI5P_338_MONOMER, MetaCyc_GI5P_339_MONOMER, Amet_1375, MetaCyc_GI5P_1400_MONOMER, Amet_1261, MetaCyc_GI5P_1286_MONOMER, Amet_2524, MetaCyc_GI5P_2569_MONOMER, Amet_2897, MetaCyc_GI5P_2944_MONOMER, Amet_0157, MetaCyc_GI5P_174_MONOMER, Amet_0707, Amet_4648, MetaCyc_GI5P_4785_MONOMER, Amet_0338, MetaCyc_GI5P_355_MONOMER, Amet_2777, MetaCyc_GI5P_2822_MONOMER, Amet_3469, MetaCyc_GI5P_3522_MONOMER, Amet_3470, MetaCyc_GI5P_3523_MONOMER, Amet_3468, MetaCyc_GI5P_3521_MONOMER, Amet_0892, Amet_1262, MetaCyc_GI5P_909_MONOMER, Amet_0319, MetaCyc_GI5P_336_MONOMER, Amet_0699, Amet_3157, Amet_4643, MetaCyc_GI5P_3587_MONOMER, MetaCyc_GI5P_695_MONOMER